One subsystem of blankName (saracardoso/Metabolic_Models), a genome-scale metabolic model of Homo sapiens: 572 reactions and 55 genes (part 4 of 4).

422. hydroxylation of cerivastatin-M1 to M24 in hepatocytes, EC 1.14.14.1, 1.14.13.-
   H+ + NADPH + O2 + cerivastatin-M1 → H2O + NADP+ + cerivastatin-M24  (endoplasmic reticulum)
   Genes: CYP2C8 or CYP3A4
   Evidence: PMID 10976657, 12433802, 9172950, 10976657, 20739906, 9804052, 11129127 Closed in the default model.

423. CRVSM24itr
   cerivastatin-M24 [endoplasmic reticulum] → cerivastatin-M24 [cytosol] Closed in the default model.

424. efflux of cerivastatin-M24 into bile
   ATP [cytosol] + H2O [cytosol] + cerivastatin-M24 [cytosol] → ADP [cytosol] + H+ [cytosol] + Pi [cytosol] + cerivastatin-M24 [extracellular]
   Genes: ABCG2 Closed in the default model.

425. exit of cerivastatin-M24 into hepatic vein
   cerivastatin-M24 [cytosol] → cerivastatin-M24 [extracellular]
   Evidence: PMID 10976657 Closed in the default model.

426. exit of cerivastatin-M1 into hepatic vein
   cerivastatin-M1 [cytosol] → cerivastatin-M1 [extracellular]
   Evidence: PMID 10976657 Closed in the default model.

427. demethylation of cerivastatin-M23 to M24 in hepatocytes, EC 1.14.14.1, 1.14.13.-
   2 H+ + NADPH + O2 + SAH + cerivastatin-M23 → H2O2 + NADP+ + SAM + cerivastatin-M24  (endoplasmic reticulum)
   Genes: CYP2C8 or CYP3A4
   Evidence: PMID 10976657, 12433802, 9172950, 10976657, 20739906, 9804052, 11129127 Closed in the default model.

428. cerivastatin uptake by hepatocytes by active transport
   ATP [cytosol] + H2O [cytosol] + cerivastatin [extracellular] → ADP [cytosol] + H+ [cytosol] + Pi [cytosol] + cerivastatin [cytosol]
   Evidence: PMID 10976657 Closed in the default model.

429. efflux of cerivastatin by P-gp or BCRP from the enterocytes into lumen, EC 3.6.3.44
   ATP [cytosol] + H2O [cytosol] + cerivastatin [cytosol] → ADP [cytosol] + H+ [cytosol] + Pi [cytosol] + cerivastatin [extracellular]
   Genes: ABCB1 or ABCG2
   Evidence: PMID 20103563 Closed in the default model.

430. cerivastatin uptake by enterocytes
   cerivastatin [extracellular] → cerivastatin [cytosol]
   Evidence: PMID 10976657 Closed in the default model.

431. CRVSitr
   cerivastatin [cytosol] → cerivastatin [endoplasmic reticulum] Closed in the default model.

432. demethylation of cerivastatin to M1 in hepatocytes, EC 1.14.14.1, 1.14.13.-
   2 H+ + NADPH + O2 + SAH + cerivastatin → H2O2 + NADP+ + SAM + cerivastatin-M1  (endoplasmic reticulum)
   Genes: CYP2C8 or CYP3A4
   Evidence: PMID 12433802, 9172950, 10976657, 20739906, 9804052, 11129127 Closed in the default model.

433. glucuronidation of cerivastatin-M1, EC 2.4.1.17
   UDP-glucuronate + cerivastatin-M1 → H+ + UDP + cerivastatin-M1-glucuronide  (endoplasmic reticulum)
   Genes: UGT1A1 or UGT1A3
   Evidence: PMID 9172950, 11950779, 15801541

434. beta-glucuronidase of cerivastatin-M1-glucuronide to M1 form, EC 3.2.1.31
   H2O + cerivastatin-M1-glucuronide → glucuronate + cerivastatin-M1  (endoplasmic reticulum)
   Genes: GUSB
   Evidence: PMID 9172950, 11950779, 15801541

435. spontaneous conversion of glucuronide to cerivastatin-M22 in hepatocytes
   SAM + cerivastatin-M1-glucuronide → glucuronate + H+ + SAH + cerivastatin-M22  (endoplasmic reticulum)
   Evidence: PMID 9172950, 11950779, 15801541 Closed in the default model.

436. CRVSM22itr
   cerivastatin-M22 [endoplasmic reticulum] → cerivastatin-M22 [cytosol] Closed in the default model.

437. de-lactonization of cerivastatin-M22 to cerivastatin-M1 in hepatocytes
   H+ + H2O + SAH + cerivastatin-M22 → SAM + cerivastatin-M1  (cytosol)
   Evidence: PMID 9172950, 11950779, 15801541 Closed in the default model.

438. efflux of cerivastatin-M1 into bile
   ATP [cytosol] + H2O [cytosol] + cerivastatin-M1 [cytosol] → ADP [cytosol] + H+ [cytosol] + Pi [cytosol] + cerivastatin-M1 [extracellular]
   Genes: ABCG2 Closed in the default model.

439. hydroxylation of cerivastatin to M23 in hepatocytes, EC 1.14.14.1
   H+ + NADPH + O2 + cerivastatin → H2O + NADP+ + cerivastatin-M23  (endoplasmic reticulum)
   Genes: CYP2C8
   Evidence: PMID 12433802, 9172950, 10976657, 20739906, 9804052, 11129127 Closed in the default model.

440. glucuronidation of cerivastatin-M23, EC 2.4.1.17
   UDP-glucuronate + cerivastatin-M23 → H+ + UDP + cerivastatin-M23-glucuronide  (endoplasmic reticulum)
   Genes: UGT1A1 or UGT1A3
   Evidence: PMID 9172950, 11950779, 15801541

441. beta-glucuronidase of cerivastatin-M23-glucuronide to M23 form, EC 3.2.1.31
   H2O + cerivastatin-M23-glucuronide → glucuronate + cerivastatin-M23  (endoplasmic reticulum)
   Genes: GUSB
   Evidence: PMID 9172950, 11950779, 15801541

442. spontaneous conversion of glucuronide to cerivastatin-M31 in hepatocytes
   SAM + cerivastatin-M23-glucuronide → glucuronate + H+ + SAH + cerivastatin-M31  (endoplasmic reticulum)
   Evidence: PMID 9172950, 11950779, 15801541 Closed in the default model.

443. cerivastatin uptake by hepatocytes
   HCO3- [cytosol] + cerivastatin [extracellular] → HCO3- [extracellular] + cerivastatin [cytosol]
   Genes: SLCO1B1 Closed in the default model.

444. uptake of cyclosporine by the enterocytes
   cyclosporine [extracellular] ⇌ cyclosporine [cytosol]
   Evidence: PMID 1540489

445. efflux of cyclosporine by P-gp from the enterocytes into lumen, EC 3.6.3.44
   ATP [cytosol] + H2O [cytosol] + cyclosporine [cytosol] → ADP [cytosol] + H+ [cytosol] + Pi [cytosol] + cyclosporine [extracellular]
   Genes: ABCB1
   Evidence: PMID 20103563

446. CSAitr
   cyclosporine [cytosol] → cyclosporine [endoplasmic reticulum] Closed in the default model.

447. formation of deoxy-fluvastatin-dinor, EC 1.3.3.6, 4.2.1.17, 1.1.1.35, 2.3.1.16
   CoA + H2O + NAD+ + fluvastatin → acetyl-CoA + H+ + H2O2 + NADH + deoxy-fluvastatin-dinor  (peroxisome)
   Genes: ACAA1 or EHHADH or HSD17B4 or ACOX1
   Evidence: PMID 9804052, 8104114 Closed in the default model.

448. oxidation of fluvastatin to N-desisopropyl-fluvastatin in hepatocytes, EC 1.14.13.-
   4 H+ + NADPH + O2 + 3 SAH + fluvastatin → H2O2 + NADP+ + 3 SAM + N-desisopropyl-fluvastatin  (endoplasmic reticulum)
   Genes: CYP2C9
   Evidence: PMID 10064574, 11368292, 8104114, 9804052

449. excretion of dehydro-gliclazide into bile
   ATP [cytosol] + H2O [cytosol] + dehydro-gliclazide [cytosol] → ADP [cytosol] + H+ [cytosol] + Pi [cytosol] + dehydro-gliclazide [extracellular]
   Evidence: PMID 1794262 Closed in the default model.

450. dehydrogenation of gliclazide to dehydro-gliclazide in hepatocytes
   NADP+ + Gliclazide → H+ + NADPH + dehydro-gliclazide  (cytosol)
   Evidence: PMID 8825191 Closed in the default model.

451. excretion of dehydro-gliclazide into hepatic vein
   dehydro-gliclazide [cytosol] → dehydro-gliclazide [extracellular]
   Evidence: PMID 8825191 Closed in the default model.

452. oxidation of pravastatin to desacyl pravastatin in hepatocytes, EC 1.14.13.-
   6 H+ + NADPH + 5 SAH + pravastatin → 2 H2O + NADP+ + 5 SAM + desacyl dehydro-pravastatin  (endoplasmic reticulum)
   Genes: CYP3A4
   Evidence: PMID 9929499, 1680649, 9804052, 11192474

453. DSPVSitr
   desacyl dehydro-pravastatin [endoplasmic reticulum] ⇌ desacyl dehydro-pravastatin [cytosol]

454. efflux of desacyl dehydro-pravastatin into bile
   ATP [cytosol] + H2O [cytosol] + desacyl dehydro-pravastatin [cytosol] → ADP [cytosol] + H+ [cytosol] + Pi [cytosol] + desacyl dehydro-pravastatin [extracellular]
   Genes: ABCC2 or ABCB11 or ABCG2
   Evidence: PMID 16714062, 17177112 Closed in the default model.

455. exit of desacyl dehydro-pravastatin into hepatic vein
   desacyl dehydro-pravastatin [cytosol] ⇌ desacyl dehydro-pravastatin [extracellular]
   Evidence: PMID 1680649, 11192473, 9804052, 16714062, 18563955

456. formation of epoxy derivative of tacrolimus in hepatocytes
   3 H+ + O2 + 3 SAH + Tacrolimus → 3 SAM + 31-O-Desmethyl,19-Hydroxy,37, 39-Epoxy-tacrolimus  (endoplasmic reticulum)
   Evidence: PMID 12190331, 7536652, 17965516, 16501005 Closed in the default model.

457. glucuronidation of fluvastatin
   UDP-glucuronate + fluvastatin → H+ + UDP + fluvstatin-glucuronide  (endoplasmic reticulum)
   Evidence: PMID 15801541, 11950779, 8104114 Closed in the default model.

458. spontaneous conversion of glucuronide to trans-lactone-fluvastatin in hepatocytes
   fluvstatin-glucuronide → glucuronate + trans-lactone-fluvastatin  (endoplasmic reticulum)
   Evidence: PMID 15801541, 11950779, 8104114 Closed in the default model.

459. hydrolysis of lactone to fluvastatin in hepatocytes
   H2O + trans-lactone-fluvastatin → fluvastatin  (endoplasmic reticulum)
   Evidence: PMID 15801541, 11950779, 8104114 Closed in the default model.

460. FVSitr
   fluvastatin [cytosol] ⇌ fluvastatin [endoplasmic reticulum]

461. TLACFVSitr
   trans-lactone-fluvastatin [endoplasmic reticulum] → trans-lactone-fluvastatin [cytosol] Closed in the default model.

462. exit of trans-lactone-fluvastatin into hepatic vein for excretion in urine
   trans-lactone-fluvastatin [cytosol] → trans-lactone-fluvastatin [extracellular]
   Evidence: PMID 8104114, 11368292 Closed in the default model.

463. efflux of fluvastatin into bile for excretion into faeces
   ATP [cytosol] + H2O [cytosol] + fluvastatin [cytosol] → ADP [cytosol] + H+ [cytosol] + Pi [cytosol] + fluvastatin [extracellular] Closed in the default model.

464. efflux of fluvastatin from enterocytes into portal blood
   fluvastatin [cytosol] ⇌ fluvastatin [extracellular]
   Evidence: PMID 11368292

465. uptake of fluvastatin by enterocytes
   HCO3- [cytosol] + fluvastatin [extracellular] → HCO3- [extracellular] + fluvastatin [cytosol]
   Genes: SLCO2B1 Closed in the default model.

466. threo isomer formation of fluvastatin
   fluvastatin → threo-isomer of fluvastain  (cytosol)
   Evidence: PMID 8104114 Closed in the default model.

467. exit of threo-isomer of fluvastain into hepatic vein for excretion in urine
   threo-isomer of fluvastain [cytosol] → threo-isomer of fluvastain [extracellular]
   Evidence: PMID 8104114, 11368292 Closed in the default model.

468. FVSitx
   fluvastatin [cytosol] → fluvastatin [peroxisome] Closed in the default model.

469. FVSCOAhc
   ATP + CoA + fluvastatin → AMP + PPi + fluvastatin-CoA form  (cytosol) Closed in the default model.

470. FVSCOAitx
   fluvastatin-CoA form [cytosol] → fluvastatin-CoA form [peroxisome] Closed in the default model.

471. beta oxidation (4 cycles) & CYP oxidation of fluvastatin-CoA to des-isoproylpropionic-acid-fluvastatin-CoA in hepatocytes, EC 1.3.3.6, 4.2.1.17, 1.1.1.35, 2.3.1.16, 1.14.13.-
   4 CoA + 2 H2O + 4 NAD+ + NADPH + 2 O2 + fluvastatin-CoA form → 4 acetyl-CoA + 3 H+ + 2 H2O2 + 4 NADH + NADP+ + des-isoproylpropionic-acid-fluvastatin-CoA  (peroxisome)
   Genes: ACAA1 or EHHADH or HSD17B4 or CYP2C9 or ACOX1
   Evidence: PMID 9804052, 8104114 Closed in the default model.

472. PROFVSCOAitx
   des-isoproylpropionic-acid-fluvastatin-CoA [peroxisome] → des-isoproylpropionic-acid-fluvastatin-CoA [cytosol] Closed in the default model.

473. thioesterase/ hydrolase for release of des-isoproylpropionic-acid-fluvastatin in hepatocytes
   H2O + 2 SAM + des-isoproylpropionic-acid-fluvastatin-CoA → CoA + 2 H+ + 2 SAH + des-isoproylpropionic-acid-fluvastatin  (cytosol)
   Evidence: PMID 9804052, 8104114 Closed in the default model.

474. exit of des-isoproylpropionic-acid-fluvastatin into hepatic vein
   des-isoproylpropionic-acid-fluvastatin [cytosol] → des-isoproylpropionic-acid-fluvastatin [extracellular]
   Evidence: PMID 8104114, 11368292 Closed in the default model.

475. excretion of gliclazide into bile
   ATP [cytosol] + H2O [cytosol] + Gliclazide [cytosol] → ADP [cytosol] + H+ [cytosol] + Pi [cytosol] + Gliclazide [extracellular]
   Evidence: PMID 1794262 Closed in the default model.

476. uptake of gliclazide into enterocytes
   Gliclazide [extracellular] → Gliclazide [cytosol]
   Evidence: PMID 18844675, 1794262 Closed in the default model.

477. GLZitr
   Gliclazide [cytosol] → Gliclazide [endoplasmic reticulum] Closed in the default model.

478. oxidation of gliclazide to methyl-hydroxy-gliclazide in hepatocytes, EC 1.14.13.-, 1.14.14.1
   H+ + NADPH + O2 + Gliclazide → H2O + NADP+ + Methyl-hydroxy-gliclazide  (endoplasmic reticulum)
   Genes: CYP2C18 or CYP2C9 or CYP2C19
   Evidence: PMID 18204476, 1794262, 17517049, 8825191, 3984386 Closed in the default model.

479. MHGLZitr
   Methyl-hydroxy-gliclazide [endoplasmic reticulum] → Methyl-hydroxy-gliclazide [cytosol] Closed in the default model.

480. excretion of Methyl-hydroxy-gliclazide into bile
   ATP [cytosol] + H2O [cytosol] + Methyl-hydroxy-gliclazide [cytosol] → ADP [cytosol] + H+ [cytosol] + Pi [cytosol] + Methyl-hydroxy-gliclazide [extracellular]
   Evidence: PMID 1794262 Closed in the default model.

481. excretion of Methyl-hydroxy-gliclazide into hepatic vein
   Methyl-hydroxy-gliclazide [cytosol] → Methyl-hydroxy-gliclazide [extracellular]
   Evidence: PMID 8825191 Closed in the default model.

482. oxidation of losartan to active metabolite EXP3174 (M6) in hepatocytes, EC 1.14.13.-
   O2 + Losartan → H+ + H2O + Losartan-E3174/ losartan-M6  (endoplasmic reticulum)
   Genes: CYP2C9 or CYP3A4
   Evidence: PMID 16029066, 7736913, 1352222, 8529329, 7736926, 11408373 Closed in the default model.

483. glucuronidation of losartan-M6 to losartan-M4 in hepatocytes
   UDP-glucuronate + Losartan-E3174/ losartan-M6 → UDP + Losartan-M4 (glucuronide derivative)  (endoplasmic reticulum)
   Evidence: PMID 16029066, 1352222, 18378273 Closed in the default model.

484. LST4EXPitr
   Losartan-E3174/ losartan-M6 [endoplasmic reticulum] → Losartan-E3174/ losartan-M6 [cytosol] Closed in the default model.

485. uptake of Losartan-E3174 into hepatocytes
   chloride [cytosol] + Losartan-E3174/ losartan-M6 [extracellular] → chloride [extracellular] + Losartan-E3174/ losartan-M6 [cytosol]
   Evidence: PMID 12024214 Closed in the default model.

486. uptake of losartan via antiport into enterocytes
   chloride [cytosol] + Losartan [extracellular] ⇌ chloride [extracellular] + Losartan [cytosol]
   Evidence: PMID 12024214

487. efflux of Torasemide-M1 into hepatic vein
   chloride [extracellular] + Torasemide-M1 [cytosol] → chloride [cytosol] + Torasemide-M1 [extracellular]
   Evidence: PMID 9474471 Closed in the default model.

488. uptake of Losartan-N2-glucuronide / Losartan-M7 into hepatocytes
   chloride [cytosol] + Losartan-N2-glucuronide / Losartan-M7 [extracellular] → chloride [extracellular] + Losartan-N2-glucuronide / Losartan-M7 [cytosol]
   Evidence: PMID 12024214 Closed in the default model.

489. efflux of Torasemide-M3 into hepatic vein
   chloride [extracellular] + Torasemide-M3 [cytosol] → chloride [cytosol] + Torasemide-M3 [extracellular]
   Evidence: PMID 9474471 Closed in the default model.

490. efflux of Torasemide-M5 into hepatic vein
   chloride [extracellular] + Torasemide-M5 [cytosol] ⇌ chloride [cytosol] + Torasemide-M5 [extracellular]
   Evidence: PMID 9474471

491. efflux of Torasemide into hepatic vein
   chloride [extracellular] + Torasemide [cytosol] ⇌ chloride [cytosol] + Torasemide [extracellular]
   Evidence: PMID 9474471

492. uptake of torasemide into enterocytes via antiport
   HCO3- [cytosol] + Torasemide [extracellular] → HCO3- [extracellular] + Torasemide [cytosol] Closed in the default model.

493. TMDitr
   Torasemide [cytosol] ⇌ Torasemide [endoplasmic reticulum]

494. tolyl methylhydroxylation of torasemide in hepatocytes, EC 1.14.13.-
   H+ + NADPH + O2 + Torasemide → H2O + NADP+ + Torasemide-M1  (endoplasmic reticulum)
   Genes: CYP2C9
   Evidence: PMID 7891318, 9474471, 15592327, 16969365, 19442083

495. oxidation of torasemide-M1 to M5 in hepatocytes, EC 1.14.13.-
   O2 + Torasemide-M1 → H+ + H2O + Torasemide-M5  (endoplasmic reticulum)
   Genes: CYP2C9
   Evidence: PMID 7891318, 9474471, 15592327, 16969365, 19442083

496. TMDM1itr
   Torasemide-M1 [endoplasmic reticulum] → Torasemide-M1 [cytosol] Closed in the default model.

497. hydroxylation of torasemide to torasemide-M3 in hepatocytes
   H+ + NADPH + O2 + Torasemide → H2O + NADP+ + Torasemide-M3  (endoplasmic reticulum)
   Evidence: PMID 7891318, 9474471, 15592327, 16969365, 19442083 Closed in the default model.

498. uptake of torasemide into hepatocytes via OAT1
   AKG [cytosol] + Na+ [extracellular] + Torasemide [extracellular] → AKG [extracellular] + Na+ [cytosol] + Torasemide [cytosol]
   Genes: SLC22A6
   Evidence: PMID 15039295, 16934049, 15592327, 10919840 Closed in the default model.

499. uptake of torasemide into enterocytes via diffusion
   Torasemide [extracellular] → Torasemide [cytosol] Closed in the default model.

500. efflux of losartan by P-gp from the enterocytes into lumen, EC 3.6.3.44
   ATP [cytosol] + H2O [cytosol] + Losartan [cytosol] → ADP [cytosol] + H+ [cytosol] + Pi [cytosol] + Losartan [extracellular]
   Genes: ABCB1
   Evidence: PMID 20103563

501. uptake of losartan via diffusion into enterocytes
   Losartan [extracellular] → Losartan [cytosol]
   Evidence: PMID 10725273, 18824524 Closed in the default model.

502. LSTNitr
   Losartan [cytosol] → Losartan [endoplasmic reticulum] Closed in the default model.

503. formation of losartan-N1-glucuronide in hepatocytes, EC 2.4.1.17
   UDP-glucuronate + Losartan → UDP + Losartan-N1-glucuronide  (endoplasmic reticulum)
   Genes: UGT1A10
   Evidence: PMID 18378273 Closed in the default model.

504. oxidation of losartan to Losartan-M1 in hepatocytes, EC 1.14.13.-
   H+ + NADPH + O2 + Losartan → H2O + NADP+ + Losartan-M1  (endoplasmic reticulum)
   Genes: CYP2C9 or CYP3A4
   Evidence: PMID 16029066, 1352222, 18378273 Closed in the default model.

505. oxidation of losartan to Losartan-M2 in hepatocytes, EC 1.14.13.-
   H+ + NADPH + O2 + Losartan → H2O + NADP+ + Losartan-M2  (endoplasmic reticulum)
   Genes: CYP2C9 or CYP3A4
   Evidence: PMID 16029066, 1352222, 18378273 Closed in the default model.

506. oxidation of losartan to Losartan-M5 in hepatocytes, EC 1.14.13.-
   H+ + NADPH + O2 + Losartan → H2O + NADP+ + Losartan-M5  (endoplasmic reticulum)
   Genes: CYP2C9 or CYP3A4
   Evidence: PMID 16029066, 1352222, 18378273 Closed in the default model.

507. glucuronidation of losartan to losartan-M7/Losartan-N2-glucuronide in hepatocytes, EC 2.4.1.17
   UDP-glucuronate + Losartan → UDP + Losartan-N2-glucuronide / Losartan-M7  (endoplasmic reticulum)
   Genes: UGT2B7 or UGT2B17 or UGT1A9 or UGT1A1 or UGT1A8 or UGT1A10 or UGT1A3 or UGT1A7 or UGT1A4
   Evidence: PMID 16029066, 1352222, 18378273 Closed in the default model.

508. LSTNM7itr
   Losartan-N2-glucuronide / Losartan-M7 [endoplasmic reticulum] → Losartan-N2-glucuronide / Losartan-M7 [cytosol] Closed in the default model.

509. reconversion of open acid form to lactone form of lovastatin
   ATP + lovastatin-hydroxyacid form → AMP + PPi + lovastatin lactone form  (cytosol)
   Evidence: PMID 11560866, 7905377, 11950779 Closed in the default model.

510. conversion of pro-durg lovastatin to active hydroxyacid form in hepatocytes, EC 3.1.1.2
   H2O + lovastatin lactone form → H+ + lovastatin-hydroxyacid form  (cytosol)
   Genes: PON3
   Evidence: PMID 9929499, 15772423, 1929403

511. efflux of lovastatin acid by P-gp from the enterocytes into lumen, EC 3.6.3.44
   ATP [cytosol] + H2O [cytosol] + lovastatin-hydroxyacid form [cytosol] → ADP [cytosol] + H+ [cytosol] + Pi [cytosol] + lovastatin-hydroxyacid form [extracellular]
   Genes: ABCB1
   Evidence: PMID 20103563

512. LVSTACIDitr
   lovastatin-hydroxyacid form [cytosol] → lovastatin-hydroxyacid form [endoplasmic reticulum] Closed in the default model.

513. hydroxylation of lovastatin-hydroxyacid form to 6-beta-hydroxy-lovastatin-acid form, EC 1.14.13.-, 1.14.14.1
   H+ + NADPH + O2 + lovastatin-hydroxyacid form → H2O + NADP+ + 6'-beta-hydroxy-lovastatin-acid form  (endoplasmic reticulum)
   Genes: CYP3A5 or CYP2C8 or CYP3A4
   Evidence: PMID 15998357 Closed in the default model.

514. 6HLVSTACIDitr
   6'-beta-hydroxy-lovastatin-acid form [endoplasmic reticulum] → 6'-beta-hydroxy-lovastatin-acid form [cytosol] Closed in the default model.

515. hydroxylation of lovastatin-hydroxyacid form to 6-beta-hydroxy-lovastatin-acid form, EC 1.14.13.-, 1.14.14.1
   H+ + NADPH + O2 + lovastatin-hydroxyacid form → 2 H2O + NADP+ + 6'-exomethylene-lovastatin-acid form  (endoplasmic reticulum)
   Genes: CYP3A5 or CYP2C8 or CYP3A4
   Evidence: PMID 15998357 Closed in the default model.

516. 6MELVACIDitr
   6'-exomethylene-lovastatin-acid form [endoplasmic reticulum] → 6'-exomethylene-lovastatin-acid form [cytosol] Closed in the default model.

517. efflux of lovastatin lactone by P-gp from the enterocytes into lumen, EC 3.6.3.44
   ATP [cytosol] + H2O [cytosol] + lovastatin lactone form [cytosol] → ADP [cytosol] + H+ [cytosol] + Pi [cytosol] + lovastatin lactone form [extracellular]
   Genes: ABCB1
   Evidence: PMID 20103563

518. uptake of lovastatin by enterocytes
   lovastatin lactone form [extracellular] ⇌ lovastatin lactone form [cytosol]
   Evidence: PMID 16714062

519. LVSTitr
   lovastatin lactone form [cytosol] → lovastatin lactone form [endoplasmic reticulum] Closed in the default model.

520. oxidation of lovastatin to 3-hydroxy-lovastatin in hepatocytes, EC 1.14.13.-, 1.14.14.1
   H+ + NADPH + O2 + lovastatin lactone form → H2O + NADP+ + 3''-hydroxy-lovastatin lactone form  (endoplasmic reticulum)
   Genes: CYP3A5 or CYP2C8 or CYP3A4
   Evidence: PMID 1929403, 15998357, 11029845 Closed in the default model.

521. 3HLVSTitr
   3''-hydroxy-lovastatin lactone form [endoplasmic reticulum] → 3''-hydroxy-lovastatin lactone form [cytosol] Closed in the default model.

522. oxidation of lovastatin to 6-beta-hydroxy-lovastatin in hepatocytes, EC 1.14.13.-, 1.14.14.1
   H+ + NADPH + O2 + lovastatin lactone form → H2O + NADP+ + 6'-beta-hydroxy-lovastatin lactone form  (endoplasmic reticulum)
   Genes: CYP3A5 or CYP2C8 or CYP3A4
   Evidence: PMID 1929403, 15998357, 11029845 Closed in the default model.

523. 6HLVSTitr
   6'-beta-hydroxy-lovastatin lactone form [endoplasmic reticulum] → 6'-beta-hydroxy-lovastatin lactone form [cytosol] Closed in the default model.

524. oxidation of lovastatin to 6-exomethylene-lovastatin in hepatocytes, EC 1.14.13.-, 1.14.14.1
   H+ + NADPH + O2 + lovastatin lactone form → 2 H2O + NADP+ + 6'-exomethylene-lovastatin lactone form  (endoplasmic reticulum)
   Genes: CYP3A5 or CYP2C8 or CYP3A4
   Evidence: PMID 1929403, 15998357, 11029845 Closed in the default model.

525. 6MELVSTitr
   6'-exomethylene-lovastatin lactone form [endoplasmic reticulum] → 6'-exomethylene-lovastatin lactone form [cytosol] Closed in the default model.

526. efflux of midazolam-glucuronide into hepatic vein
   Midazolam-glucuronide [cytosol] → Midazolam-glucuronide [extracellular]
   Evidence: PMID 18256203, 7199324 Closed in the default model.

527. uptake of midazolam by enterocytes
   Midazolam [extracellular] ⇌ Midazolam [cytosol]
   Evidence: PMID 17498391

528. efflux of midazolam by P-gp from the enterocytes into lumen, EC 3.6.3.44
   ATP [cytosol] + H2O [cytosol] + Midazolam [cytosol] → ADP [cytosol] + H+ [cytosol] + Pi [cytosol] + Midazolam [extracellular]
   Genes: ABCB1
   Evidence: PMID 12751631

529. MDZitr
   Midazolam [cytosol] → Midazolam [endoplasmic reticulum] Closed in the default model.

530. MDZGLChr
   UDP-glucuronate + Midazolam → UDP + Midazolam-glucuronide  (endoplasmic reticulum) Closed in the default model.

531. MDZGLCitr
   Midazolam-glucuronide [endoplasmic reticulum] → Midazolam-glucuronide [cytosol] Closed in the default model.

532. efflux of pitavastatin by BCRP from the enterocytes into lumen
   ATP [cytosol] + H2O [cytosol] + pitavastatin [cytosol] → ADP [cytosol] + H+ [cytosol] + Pi [cytosol] + pitavastatin [extracellular]
   Genes: ABCG2 Closed in the default model.

533. efflux of pitavastatin from enterocytes into portal blood
   pitavastatin [cytosol] ⇌ pitavastatin [extracellular]
   Evidence: PMID 17721009, 17657716, 17086094

534. uptake of pitavastatin by enterocytes
   HCO3- [cytosol] + pitavastatin [extracellular] → HCO3- [extracellular] + pitavastatin [cytosol]
   Genes: SLCO1A2 or SLCO2B1 Closed in the default model.

535. PTVSTitr
   pitavastatin [cytosol] ⇌ pitavastatin [endoplasmic reticulum]

536. glucuronidation of pitavastatin in hepatocytes, EC 2.4.1.17
   2 UDP-glucuronate + pitavastatin → 2 UDP + pitavastatin-glucuronide  (endoplasmic reticulum)
   Genes: UGT1A6 or UGT2B7 or UGT1A1 or UGT1A3 or UGT1A4
   Evidence: PMID 12519692, 15801541, 11950779 Closed in the default model.

537. spontaneous conversion of glucuronide to lactone form of pitavastatin in hepatocytes
   pitavastatin-glucuronide → 2 glucuronate + pitavastatin-lactone  (endoplasmic reticulum)
   Evidence: PMID 12519692, 15801541, 11950779 Closed in the default model.

538. hydrolysis of latone to free acid form of pitavastatin in hepatocytes, EC 3.1.1.2
   2 H2O + pitavastatin-lactone → 2 H+ + pitavastatin  (endoplasmic reticulum)
   Genes: PON3
   Evidence: PMID 12519692, 15801541, 11950779 Closed in the default model.

539. oxidation of pitavastatin to pitavastatin-M13 in hepatocytes, EC 1.14.13.-, 1.14.14.1
   H+ + NADPH + 2 O2 + pitavastatin → H2O2 + NADP+ + pitavastatin-M13  (endoplasmic reticulum)
   Genes: CYP2C9 or CYP2C8
   Evidence: PMID 12519692, 10077432

540. PTVSTM13itr
   pitavastatin-M13 [endoplasmic reticulum] ⇌ pitavastatin-M13 [cytosol]

541. PTVSTM13te
   pitavastatin-M13 [cytosol] ⇌ pitavastatin-M13 [extracellular]

542. oxidation of pitavastatin to pitavastatin-M3 in hepatocytes, EC 1.14.13.-
   O2 + pitavastatin → 2 H2O + pitavastatin-M3  (endoplasmic reticulum)
   Genes: CYP3A4
   Evidence: PMID 12519692, 10077432 Closed in the default model.

543. PTVSTLACitr
   pitavastatin-lactone [endoplasmic reticulum] → pitavastatin-lactone [cytosol] Closed in the default model.

544. exit of pravastatin-lactone into hepatic vein
   pitavastatin-lactone [cytosol] → pitavastatin-lactone [extracellular]
   Evidence: PMID 12519692, 22356292 Closed in the default model.

545. pravastatin efflux into lumen for excretion into feces
   ATP [cytosol] + H2O [cytosol] + pravastatin [cytosol] → ADP [cytosol] + H+ [cytosol] + Pi [cytosol] + pravastatin [extracellular]
   Genes: ABCC2 or ABCG2
   Evidence: PMID 17177112 Closed in the default model.

546. uptake of pravastatin by enterocytes via proton coupled mechanism
   H+ [extracellular] + pravastatin [extracellular] → H+ [cytosol] + pravastatin [cytosol]
   Evidence: PMID 11192473, 1680649, 11192473 Closed in the default model.

547. pravastatin exit into portal blood
   pravastatin [cytosol] ⇌ pravastatin [extracellular]
   Evidence: PMID 11192473

548. uptake of pravastatin by enterocytes
   HCO3- [cytosol] + pravastatin [extracellular] → HCO3- [extracellular] + pravastatin [cytosol]
   Genes: SLCO2B1
   Evidence: PMID 12724351 Closed in the default model.

549. PVSitr
   pravastatin [cytosol] ⇌ pravastatin [endoplasmic reticulum]

550. glucuronidation of pravastatin in hepatocytes
   UDP-glucuronate + pravastatin → H+ + UDP + pravastatin glucuronide  (endoplasmic reticulum)
   Evidence: PMID 1680649, 11950779 Closed in the default model.

551. PVSGLUCitr
   pravastatin glucuronide [endoplasmic reticulum] → pravastatin glucuronide [cytosol] Closed in the default model.

552. efflux of pravastatin glucuronide into bile
   ATP [cytosol] + H2O [cytosol] + pravastatin glucuronide [cytosol] → ADP [cytosol] + H+ [cytosol] + Pi [cytosol] + pravastatin glucuronide [extracellular]
   Genes: ABCC2 or ABCB11 or ABCG2
   Evidence: PMID 16714062, 17177112 Closed in the default model.

553. exit of pravastatin glucuronide into hepatic vein
   pravastatin glucuronide [cytosol] → pravastatin glucuronide [extracellular]
   Evidence: PMID 1680649, 11192473, 9804052, 16714062, 18563955 Closed in the default model.

554. formation of triol metabolite of pravastatin in hepatocytes, EC 1.14.13.-
   2 H+ + 2 NADPH + 2 O2 + pravastatin → H2O2 + 2 NADP+ + triol metabolite of pravastatin  (endoplasmic reticulum)
   Genes: CYP3A4
   Evidence: PMID 9929499, 1680649, 9804052, 11192474 Closed in the default model.

555. TRIPVSitr
   triol metabolite of pravastatin [endoplasmic reticulum] → triol metabolite of pravastatin [cytosol] Closed in the default model.

556. efflux of triol metabolite of pravastatin into bile
   ATP [cytosol] + H2O [cytosol] + triol metabolite of pravastatin [cytosol] → ADP [cytosol] + H+ [cytosol] + Pi [cytosol] + triol metabolite of pravastatin [extracellular]
   Genes: ABCC2 or ABCB11 or ABCG2
   Evidence: PMID 16714062, 17177112 Closed in the default model.

557. exit of triol metabolite of pravastatin into hepatic vein
   triol metabolite of pravastatin [cytosol] → triol metabolite of pravastatin [extracellular]
   Evidence: PMID 1680649, 11192473, 9804052, 16714062, 18563955 Closed in the default model.

558. efflux of simvastatin dihydroxy acid form into bile
   ATP [cytosol] + H2O [cytosol] + simvastatin dihydroxy acid form [cytosol] → ADP [cytosol] + H+ [cytosol] + Pi [cytosol] + simvastatin dihydroxy acid form [extracellular]
   Genes: ABCB1

559. efflux of simvastatin dihydroxy acid form into hepatic vein
   simvastatin dihydroxy acid form [cytosol] ⇌ simvastatin dihydroxy acid form [extracellular]
   Evidence: PMID 1971563

560. beta-glucuronidation of simvastatin-acyl-glucuronide to simvastatin dihydroxy acid form, EC 3.2.1.31
   H2O + simvastatin-acyl-glucuronide → glucuronate + H+ + simvastatin dihydroxy acid form  (endoplasmic reticulum)
   Genes: GUSB
   Evidence: PMID 11950779

561. glucuronidation of the open acid form of simvastatin, EC 2.4.1.17
   UDP-glucuronate + simvastatin dihydroxy acid form → UDP + simvastatin-acyl-glucuronide  (endoplasmic reticulum)
   Genes: UGT1A1 or UGT1A3
   Evidence: PMID 11950779

562. spontaneous conversion of glucuronide to lactone form of simvastatin
   simvastatin-acyl-glucuronide → glucuronate + simvastatin lactone form  (endoplasmic reticulum)
   Evidence: PMID 11950779 Closed in the default model.

563. efflux of simvastatin by P-gp from the enterocytes into lumen, EC 3.6.3.44
   ATP [cytosol] + H2O [cytosol] + simvastatin lactone form [cytosol] → ADP [cytosol] + H+ [cytosol] + Pi [cytosol] + simvastatin lactone form [extracellular]
   Genes: ABCB1
   Evidence: PMID 15616150

564. uptake of simvastatin by enterocytes
   simvastatin lactone form [extracellular] ⇌ simvastatin lactone form [cytosol]
   Evidence: PMID 16714062

565. conversion of simvastatin pro-drug to active form, EC 3.1.1.2
   H2O + simvastatin lactone form → H+ + simvastatin dihydroxy acid form  (cytosol)
   Genes: PON3
   Evidence: PMID 1976071, 9321523, 1971563, 11950779 Closed in the default model.

566. conversion of open acid form to lactone form of simvastatin
   ATP + simvastatin dihydroxy acid form → AMP + PPi + simvastatin lactone form  (cytosol)
   Evidence: PMID 11950779 Closed in the default model.

567. SMVitr
   simvastatin lactone form [cytosol] → simvastatin lactone form [endoplasmic reticulum] Closed in the default model.

568. SMVACIDitr
   simvastatin dihydroxy acid form [cytosol] → simvastatin dihydroxy acid form [endoplasmic reticulum] Closed in the default model.

569. uptake of simvastatin by hepatocytes
   HCO3- [cytosol] + simvastatin lactone form [extracellular] → HCO3- [extracellular] + simvastatin lactone form [cytosol]
   Genes: SLCO1B1
   Evidence: PMID 21245207, 19785645, 21942630 Closed in the default model.

570. uptake of tacrolimus by enterocytes
   Tacrolimus [extracellular] ⇌ Tacrolimus [cytosol]
   Evidence: PMID 12676880

571. efflux of tacrolimus into intestinal lumen by P-gp
   ATP [cytosol] + H2O [cytosol] + Tacrolimus [cytosol] → ADP [cytosol] + H+ [cytosol] + Pi [cytosol] + Tacrolimus [extracellular]
   Genes: ABCB1

572. TACRitr
   Tacrolimus [cytosol] → Tacrolimus [endoplasmic reticulum] Closed in the default model.

Subsystem: Drug metabolism